# Fatty acid biosynthesis - Cedecea neteri M006
KEGG pathway cem00061
Organism: Cedecea neteri M006 (Prokaryotes > Bacteria > Enterobacteria > Cedecea)
Projected from a reference pathway through KEGG orthologs, so not all of it need apply to this organism.
Class: Metabolism > Lipid metabolism

Fatty acid biosynthesis, elongation (module M00083, complete in this genome):
(1) Acetyl-[acyl-carrier protein] + Malonyl-[acyl-carrier protein] => Acetoacetyl-[acp]. Acetyl-[acyl-carrier protein] + Malonyl-[acyl-carrier protein] <=> Acetoacetyl-[acp] + CO2 + Acyl-carrier protein (R04355, EC 2.3.1.179, 2.3.1.41). Catalysed by 3-oxoacyl-[acyl-carrier-protein] synthase I: LH23_11205, LH23_21840; 3-oxoacyl-[acyl-carrier-protein] synthase II: LH23_01525, LH23_11190, LH23_13725.
(2) Acetoacetyl-[acp] <=> (3R)-3-Hydroxybutanoyl-[acyl-carrier protein]. (3R)-3-Hydroxybutanoyl-[acyl-carrier protein] + NADP+ <=> Acetoacetyl-[acp] + NADPH + H+ (R04533, EC 1.1.1.100). Catalysed by 3-oxoacyl-[acyl-carrier protein] reductase: fabG (LH23_11195), fabG (LH23_13715), LH23_17160.
(3) (3R)-3-Hydroxybutanoyl-[acyl-carrier protein] <=> But-2-enoyl-[acyl-carrier protein]. (3R)-3-Hydroxybutanoyl-[acyl-carrier protein] <=> But-2-enoyl-[acyl-carrier protein] + H2O (R04428, EC 4.2.1.59). Catalysed by 3-hydroxyacyl-[acyl-carrier protein] dehydratase / trans-2-decenoyl-[acyl-carrier protein] isomerase: LH23_12965; 3-hydroxyacyl-[acyl-carrier-protein] dehydratase: LH23_09325.
(4) But-2-enoyl-[acyl-carrier protein] <=> Butyryl-[acp]. Butyryl-[acp] + NAD+ <=> But-2-enoyl-[acyl-carrier protein] + NADH + H+ (R04429, EC 1.3.1.9). Catalysed by enoyl-[acyl-carrier protein] reductase I: LH23_18040. Alternatively: Butyryl-[acp] + NADP+ <=> But-2-enoyl-[acyl-carrier protein] + NADPH + H+ (R04430, EC 1.3.1.10). Catalysed by enoyl-[acyl-carrier protein] reductase I: LH23_18040.
(5) Butyryl-[acp] + Malonyl-[acyl-carrier protein] => 3-Oxohexanoyl-[acp]. Butyryl-[acp] + Malonyl-[acyl-carrier protein] <=> 3-Oxohexanoyl-[acp] + CO2 + Acyl-carrier protein (R04952, EC 2.3.1.179, 2.3.1.41). Catalysed by 3-oxoacyl-[acyl-carrier-protein] synthase I: LH23_11205, LH23_21840; 3-oxoacyl-[acyl-carrier-protein] synthase II: LH23_01525, LH23_11190, LH23_13725.
(6) 3-Oxohexanoyl-[acp] <=> (3R)-3-Hydroxyhexanoyl-[acyl-carrier protein]. (3R)-3-Hydroxyhexanoyl-[acyl-carrier protein] + NADP+ <=> 3-Oxohexanoyl-[acp] + NADPH + H+ (R04953, EC 1.1.1.100). Catalysed by 3-oxoacyl-[acyl-carrier protein] reductase: fabG, LH23_17160.
(7) (3R)-3-Hydroxyhexanoyl-[acyl-carrier protein] <=> trans-Hex-2-enoyl-[acp]. (3R)-3-Hydroxyhexanoyl-[acyl-carrier protein] <=> trans-Hex-2-enoyl-[acp] + H2O (R04954, EC 4.2.1.59). Catalysed by 3-hydroxyacyl-[acyl-carrier protein] dehydratase / trans-2-decenoyl-[acyl-carrier protein] isomerase: LH23_12965; 3-hydroxyacyl-[acyl-carrier-protein] dehydratase: LH23_09325.
(8) trans-Hex-2-enoyl-[acp] <=> Hexanoyl-[acp]. Hexanoyl-[acp] + NAD+ <=> trans-Hex-2-enoyl-[acp] + NADH + H+ (R04955, EC 1.3.1.9). Catalysed by enoyl-[acyl-carrier protein] reductase I: LH23_18040. Alternatively: Hexanoyl-[acp] + NADP+ <=> trans-Hex-2-enoyl-[acp] + NADPH + H+ (R04956, EC 1.3.1.10). Catalysed by enoyl-[acyl-carrier protein] reductase I: LH23_18040.
(9) Hexanoyl-[acp] + Malonyl-[acyl-carrier protein] => 3-Oxooctanoyl-[acp]. Hexanoyl-[acp] + Malonyl-[acyl-carrier protein] <=> 3-Oxooctanoyl-[acp] + CO2 + Acyl-carrier protein (R04957, EC 2.3.1.179, 2.3.1.41). Catalysed by 3-oxoacyl-[acyl-carrier-protein] synthase I: LH23_11205, LH23_21840; 3-oxoacyl-[acyl-carrier-protein] synthase II: LH23_01525, LH23_11190, LH23_13725.
(10) 3-Oxooctanoyl-[acp] <=> (3R)-3-Hydroxyoctanoyl-[acyl-carrier protein]. (3R)-3-Hydroxyoctanoyl-[acyl-carrier protein] + NADP+ <=> 3-Oxooctanoyl-[acp] + NADPH + H+ (R04536, EC 1.1.1.100). Catalysed by 3-oxoacyl-[acyl-carrier protein] reductase: fabG, LH23_17160.
(11) (3R)-3-Hydroxyoctanoyl-[acyl-carrier protein] <=> trans-Oct-2-enoyl-[acp]. (3R)-3-Hydroxyoctanoyl-[acyl-carrier protein] <=> trans-Oct-2-enoyl-[acp] + H2O (R04537, EC 4.2.1.59). Catalysed by 3-hydroxyacyl-[acyl-carrier protein] dehydratase / trans-2-decenoyl-[acyl-carrier protein] isomerase: LH23_12965; 3-hydroxyacyl-[acyl-carrier-protein] dehydratase: LH23_09325.
(12) trans-Oct-2-enoyl-[acp] <=> Octanoyl-[acp]. Octanoyl-[acp] + NAD+ <=> trans-Oct-2-enoyl-[acp] + NADH + H+ (R04958, EC 1.3.1.9). Catalysed by enoyl-[acyl-carrier protein] reductase I: LH23_18040. Alternatively: Octanoyl-[acp] + NADP+ <=> trans-Oct-2-enoyl-[acp] + NADPH + H+ (R04959, EC 1.3.1.10). Catalysed by enoyl-[acyl-carrier protein] reductase I: LH23_18040.
(13) Octanoyl-[acp] + Malonyl-[acyl-carrier protein] => 3-Oxodecanoyl-[acp]. Octanoyl-[acp] + Malonyl-[acyl-carrier protein] <=> 3-Oxodecanoyl-[acp] + CO2 + Acyl-carrier protein (R04960, EC 2.3.1.179, 2.3.1.41). Catalysed by 3-oxoacyl-[acyl-carrier-protein] synthase I: LH23_11205, LH23_21840; 3-oxoacyl-[acyl-carrier-protein] synthase II: LH23_01525, LH23_11190, LH23_13725.
(14) 3-Oxodecanoyl-[acp] <=> (3R)-3-Hydroxydecanoyl-[acyl-carrier protein]. (3R)-3-Hydroxydecanoyl-[acyl-carrier protein] + NADP+ <=> 3-Oxodecanoyl-[acp] + NADPH (R04534, EC 1.1.1.100). Catalysed by 3-oxoacyl-[acyl-carrier protein] reductase: fabG, LH23_17160.
(15) (3R)-3-Hydroxydecanoyl-[acyl-carrier protein] <=> trans-Dec-2-enoyl-[acp]. (3R)-3-Hydroxydecanoyl-[acyl-carrier protein] <=> trans-Dec-2-enoyl-[acp] + H2O (R04535, EC 4.2.1.59). Catalysed by 3-hydroxyacyl-[acyl-carrier protein] dehydratase / trans-2-decenoyl-[acyl-carrier protein] isomerase: LH23_12965; 3-hydroxyacyl-[acyl-carrier-protein] dehydratase: LH23_09325.
(16) trans-Dec-2-enoyl-[acp] <=> Decanoyl-[acp]. Decanoyl-[acp] + NAD+ <=> trans-Dec-2-enoyl-[acp] + NADH + H+ (R04961, EC 1.3.1.9). Catalysed by enoyl-[acyl-carrier protein] reductase I: LH23_18040. Alternatively: Decanoyl-[acp] + NADP+ <=> trans-Dec-2-enoyl-[acp] + NADPH + H+ (R04962, EC 1.3.1.10). Catalysed by enoyl-[acyl-carrier protein] reductase I: LH23_18040.
(17) Decanoyl-[acp] + Malonyl-[acyl-carrier protein] => 3-Oxododecanoyl-[acp]. Decanoyl-[acp] + Malonyl-[acyl-carrier protein] <=> 3-Oxododecanoyl-[acp] + CO2 + Acyl-carrier protein (R04963, EC 2.3.1.179, 2.3.1.41). Catalysed by 3-oxoacyl-[acyl-carrier-protein] synthase I: LH23_11205, LH23_21840; 3-oxoacyl-[acyl-carrier-protein] synthase II: LH23_01525, LH23_11190, LH23_13725.
(18) 3-Oxododecanoyl-[acp] <=> (3R)-3-Hydroxydodecanoyl-[acyl-carrier protein]. (3R)-3-Hydroxydodecanoyl-[acyl-carrier protein] + NADP+ <=> 3-Oxododecanoyl-[acp] + NADPH + H+ (R04964, EC 1.1.1.100). Catalysed by 3-oxoacyl-[acyl-carrier protein] reductase: fabG, LH23_17160.
(19) (3R)-3-Hydroxydodecanoyl-[acyl-carrier protein] <=> trans-Dodec-2-enoyl-[acp]. (3R)-3-Hydroxydodecanoyl-[acyl-carrier protein] <=> trans-Dodec-2-enoyl-[acp] + H2O (R04965, EC 4.2.1.59). Catalysed by 3-hydroxyacyl-[acyl-carrier protein] dehydratase / trans-2-decenoyl-[acyl-carrier protein] isomerase: LH23_12965; 3-hydroxyacyl-[acyl-carrier-protein] dehydratase: LH23_09325.
(20) trans-Dodec-2-enoyl-[acp] <=> Dodecanoyl-[acyl-carrier protein]. Dodecanoyl-[acyl-carrier protein] + NAD+ <=> trans-Dodec-2-enoyl-[acp] + NADH + H+ (R04724, EC 1.3.1.9). Catalysed by enoyl-[acyl-carrier protein] reductase I: LH23_18040. Alternatively: Dodecanoyl-[acyl-carrier protein] + NADP+ <=> trans-Dodec-2-enoyl-[acp] + NADPH + H+ (R04725, EC 1.3.1.10). Catalysed by enoyl-[acyl-carrier protein] reductase I: LH23_18040.
(21) Dodecanoyl-[acyl-carrier protein] + Malonyl-[acyl-carrier protein] => 3-Oxotetradecanoyl-[acp]. Dodecanoyl-[acyl-carrier protein] + Malonyl-[acyl-carrier protein] <=> 3-Oxotetradecanoyl-[acp] + CO2 + Acyl-carrier protein (R04726, EC 2.3.1.179, 2.3.1.41). Catalysed by 3-oxoacyl-[acyl-carrier-protein] synthase I: LH23_11205, LH23_21840; 3-oxoacyl-[acyl-carrier-protein] synthase II: LH23_01525, LH23_11190, LH23_13725.
(22) 3-Oxotetradecanoyl-[acp] <=> (3R)-3-Hydroxytetradecanoyl-[acyl-carrier protein]. (3R)-3-Hydroxytetradecanoyl-[acyl-carrier protein] + NADP+ <=> 3-Oxotetradecanoyl-[acp] + NADPH + H+ (R04566, EC 1.1.1.100). Catalysed by 3-oxoacyl-[acyl-carrier protein] reductase: fabG, LH23_17160.
(23) (3R)-3-Hydroxytetradecanoyl-[acyl-carrier protein] <=> trans-Tetradec-2-enoyl-[acp]. (3R)-3-Hydroxytetradecanoyl-[acyl-carrier protein] <=> trans-Tetradec-2-enoyl-[acp] + H2O (R04568, EC 4.2.1.59). Catalysed by 3-hydroxyacyl-[acyl-carrier protein] dehydratase / trans-2-decenoyl-[acyl-carrier protein] isomerase: LH23_12965; 3-hydroxyacyl-[acyl-carrier-protein] dehydratase: LH23_09325.
(24) trans-Tetradec-2-enoyl-[acp] <=> Tetradecanoyl-[acp]. Tetradecanoyl-[acp] + NAD+ <=> trans-Tetradec-2-enoyl-[acp] + NADH + H+ (R04966, EC 1.3.1.9). Catalysed by enoyl-[acyl-carrier protein] reductase I: LH23_18040. Alternatively: Tetradecanoyl-[acp] + NADP+ <=> trans-Tetradec-2-enoyl-[acp] + NADPH + H+ (R04967, EC 1.3.1.10). Catalysed by enoyl-[acyl-carrier protein] reductase I: LH23_18040.
(25) Tetradecanoyl-[acp] + Malonyl-[acyl-carrier protein] => 3-Oxohexadecanoyl-[acp]. Tetradecanoyl-[acp] + Malonyl-[acyl-carrier protein] <=> 3-Oxohexadecanoyl-[acp] + CO2 + Acyl-carrier protein (R04968, EC 2.3.1.179, 2.3.1.41). Catalysed by 3-oxoacyl-[acyl-carrier-protein] synthase I: LH23_11205, LH23_21840; 3-oxoacyl-[acyl-carrier-protein] synthase II: LH23_01525, LH23_11190, LH23_13725.
(26) 3-Oxohexadecanoyl-[acp] <=> (3R)-3-Hydroxypalmitoyl-[acyl-carrier protein]. (3R)-3-Hydroxypalmitoyl-[acyl-carrier protein] + NADP+ <=> 3-Oxohexadecanoyl-[acp] + NADPH + H+ (R04543, EC 1.1.1.100). Catalysed by 3-oxoacyl-[acyl-carrier protein] reductase: fabG, LH23_17160.
(27) (3R)-3-Hydroxypalmitoyl-[acyl-carrier protein] <=> trans-Hexadec-2-enoyl-[acp]. (3R)-3-Hydroxypalmitoyl-[acyl-carrier protein] <=> trans-Hexadec-2-enoyl-[acp] + H2O (R04544, EC 4.2.1.59). Catalysed by 3-hydroxyacyl-[acyl-carrier protein] dehydratase / trans-2-decenoyl-[acyl-carrier protein] isomerase: LH23_12965; 3-hydroxyacyl-[acyl-carrier-protein] dehydratase: LH23_09325.
(28) trans-Hexadec-2-enoyl-[acp] <=> Hexadecanoyl-[acp]. Hexadecanoyl-[acp] + NAD+ <=> trans-Hexadec-2-enoyl-[acp] + NADH + H+ (R04969, EC 1.3.1.9). Catalysed by enoyl-[acyl-carrier protein] reductase I: LH23_18040. Alternatively: Hexadecanoyl-[acp] + NADP+ <=> trans-Hexadec-2-enoyl-[acp] + NADPH + H+ (R04970, EC 1.3.1.10). Catalysed by enoyl-[acyl-carrier protein] reductase I: LH23_18040.

Fatty acid biosynthesis, initiation (module M00082, complete in this genome):
(1) Acetyl-CoA <=> Malonyl-CoA. ATP + Acetyl-CoA + HCO3- <=> ADP + Orthophosphate + Malonyl-CoA (R00742, EC 6.4.1.2). Catalysed by acetyl-CoA carboxylase, biotin carboxylase subunit: LH23_03195; acetyl-CoA carboxylase carboxyl transferase subunit alpha: LH23_09350; acetyl-CoA carboxylase carboxyl transferase subunit beta: LH23_21805; acetyl-CoA carboxylase biotin carboxyl carrier protein: LH23_03190; acetyl-CoA/propionyl-CoA/long-chain acyl-CoA carboxylase, biotin carboxylase, biotin carboxyl carrier protein: LH23_22100.
(2) Malonyl-CoA => Malonyl-[acyl-carrier protein]. Malonyl-CoA + Acyl-carrier protein <=> CoA + Malonyl-[acyl-carrier protein] (R01626, EC 2.3.1.39). Catalysed by [acyl-carrier-protein] S-malonyltransferase: LH23_13710.
(3) From the substrate of step 1: Acetyl-CoA => Acetyl-[acyl-carrier protein]. Reaction R01624. No gene is listed for this step.
(4) Acetyl-[acyl-carrier protein] + Malonyl-[acyl-carrier protein] => Acetoacetyl-[acp]. Reaction R04355 (LH23_11205, LH23_21840, LH23_01525, LH23_11190, LH23_13725), as in step 1 of module M00083.
- Alternative to steps 3-4: Acetyl-CoA + Malonyl-[acyl-carrier protein] => Acetoacetyl-[acp]. Acetyl-CoA + Malonyl-[acyl-carrier protein] <=> Acetoacetyl-[acp] + CoA + CO2 (R10707, EC 2.3.1.180). Catalysed by 3-oxoacyl-[acyl-carrier-protein] synthase III: LH23_13705.

Further reactions:
- Hexadecanoic acid => Palmitoyl-CoA. ATP + Hexadecanoic acid + CoA <=> AMP + Palmitoyl-CoA + Diphosphate (R01280, EC 6.2.1.3). Catalysed by long-chain-fatty-acid---CoA ligase: LH23_19045.
- Acyl-[acyl-carrier protein] + Malonyl-[acyl-carrier protein] => 3-Oxoacyl-[acyl-carrier protein]. Acyl-[acyl-carrier protein] + Malonyl-[acyl-carrier protein] <=> 3-Oxoacyl-[acyl-carrier protein] + CO2 + Acyl-carrier protein (R02768, EC 2.3.1.179, 2.3.1.41). Catalysed by 3-oxoacyl-[acyl-carrier-protein] synthase I: LH23_11205, LH23_21840; 3-oxoacyl-[acyl-carrier-protein] synthase II: LH23_01525, LH23_11190, LH23_13725.
- 3-Oxoacyl-[acyl-carrier protein] <=> (3R)-3-Hydroxyacyl-[acyl-carrier protein]. (3R)-3-Hydroxyacyl-[acyl-carrier protein] + NADP+ <=> 3-Oxoacyl-[acyl-carrier protein] + NADPH + H+ (R02767, EC 1.1.1.100). Catalysed by 3-oxoacyl-[acyl-carrier protein] reductase: fabG, LH23_17160.
- (3R)-3-Hydroxyacyl-[acyl-carrier protein] <=> trans-2,3-Dehydroacyl-[acyl-carrier protein]. (3R)-3-Hydroxyacyl-[acyl-carrier protein] <=> trans-2,3-Dehydroacyl-[acyl-carrier protein] + H2O (R10208, EC 4.2.1.59). Catalysed by 3-hydroxyacyl-[acyl-carrier protein] dehydratase / trans-2-decenoyl-[acyl-carrier protein] isomerase: LH23_12965; 3-hydroxyacyl-[acyl-carrier-protein] dehydratase: LH23_09325.
- trans-2,3-Dehydroacyl-[acyl-carrier protein] <=> Acyl-[acyl-carrier protein]. Acyl-[acyl-carrier protein] + NAD+ <=> trans-2,3-Dehydroacyl-[acyl-carrier protein] + NADH + H+ (R01403, EC 1.3.1.9). Catalysed by enoyl-[acyl-carrier protein] reductase I: LH23_18040.
- trans-2,3-Dehydroacyl-[acyl-carrier protein] <=> Acyl-[acyl-carrier protein]. Acyl-[acyl-carrier protein] + NADP+ <=> trans-2,3-Dehydroacyl-[acyl-carrier protein] + NADPH + H+ (R01404, EC 1.3.1.10). Catalysed by enoyl-[acyl-carrier protein] reductase I: LH23_18040.
- Hexadecanoyl-[acp] + Malonyl-[acyl-carrier protein] => 3-Oxostearoyl-[acp]. Hexadecanoyl-[acp] + Malonyl-[acyl-carrier protein] <=> 3-Oxostearoyl-[acp] + Acyl-carrier protein + CO2 (R07762, EC 2.3.1.179, 2.3.1.41). Catalysed by 3-oxoacyl-[acyl-carrier-protein] synthase I: LH23_11205, LH23_21840; 3-oxoacyl-[acyl-carrier-protein] synthase II: LH23_01525, LH23_11190, LH23_13725.
- 3-Oxostearoyl-[acp] <=> (3R)-3-Hydroxyoctadecanoyl-[acyl-carrier protein]. 3-Oxostearoyl-[acp] + NADPH + H+ <=> (3R)-3-Hydroxyoctadecanoyl-[acyl-carrier protein] + NADP+ (R07763, EC 1.1.1.100). Catalysed by 3-oxoacyl-[acyl-carrier protein] reductase: fabG, LH23_17160.
- (3R)-3-Hydroxyoctadecanoyl-[acyl-carrier protein] <=> (2E)-Octadecenoyl-[acp]. (3R)-3-Hydroxyoctadecanoyl-[acyl-carrier protein] <=> (2E)-Octadecenoyl-[acp] + H2O (R07764, EC 2.3.1.-, 4.2.1.-). Catalysed by 3-hydroxyacyl-[acyl-carrier-protein] dehydratase: LH23_09325.
- (2E)-Octadecenoyl-[acp] <=> Octadecanoyl-[acyl-carrier protein]. (2E)-Octadecenoyl-[acp] + NADH + H+ <=> Octadecanoyl-[acyl-carrier protein] + NAD+ (R07765, EC 1.3.1.9). Catalysed by enoyl-[acyl-carrier protein] reductase I: LH23_18040.
- trans-Dec-2-enoyl-[acp] <=> cis-Dec-3-enoyl-[acp] (R07639, EC 5.3.3.14). Catalysed by 3-hydroxyacyl-[acyl-carrier protein] dehydratase / trans-2-decenoyl-[acyl-carrier protein] isomerase: LH23_12965.
- Long-chain fatty acid => Long-chain acyl-CoA. ATP + Long-chain fatty acid + CoA <=> AMP + Diphosphate + Long-chain acyl-CoA (R00390, EC 6.2.1.3). Catalysed by long-chain-fatty-acid---CoA ligase: LH23_19045.

Other genes on the map:
- LH23_11250: acyl carrier protein [K02078]
- LH23_11255: acyl carrier protein [K02078]
- LH23_13720: acyl carrier protein [K02078]

Compounds on the reference map, across all species:
Acetyl-CoA; Malonyl-CoA; Palmitoyl-CoA; Acyl-[acyl-carrier protein]; Acyl-carrier protein; Hexadecanoic acid; Malonate; Long-chain fatty acid; 3-Oxoacyl-[acyl-carrier protein]; trans-2,3-Dehydroacyl-[acyl-carrier protein]; (9Z)-Octadecenoic acid; Oleoyl-[acyl-carrier protein]; Malonyl-[acyl-carrier protein]; (3R)-3-Hydroxyacyl-[acyl-carrier protein]; Octadecanoic acid; Decanoic acid; Dodecanoic acid; Long-chain acyl-CoA; Acetyl-[acyl-carrier protein]; Octadecanoyl-[acyl-carrier protein]; cis-Dec-3-enoyl-[acp]; But-2-enoyl-[acyl-carrier protein]; (3R)-3-Hydroxybutanoyl-[acyl-carrier protein]; (3R)-3-Hydroxydecanoyl-[acyl-carrier protein]; (3R)-3-Hydroxyoctanoyl-[acyl-carrier protein]; (3R)-3-Hydroxypalmitoyl-[acyl-carrier protein]; (3R)-3-Hydroxytetradecanoyl-[acyl-carrier protein]; Dodecanoyl-[acyl-carrier protein]; Acetoacetyl-[acp]; Butyryl-[acp]; 3-Oxohexanoyl-[acp]; (3R)-3-Hydroxyhexanoyl-[acyl-carrier protein]; trans-Hex-2-enoyl-[acp]; Hexanoyl-[acp]; 3-Oxooctanoyl-[acp]; trans-Oct-2-enoyl-[acp]; Octanoyl-[acp]; 3-Oxodecanoyl-[acp]; trans-Dec-2-enoyl-[acp]; Decanoyl-[acp]; 3-Oxododecanoyl-[acp]; (3R)-3-Hydroxydodecanoyl-[acyl-carrier protein]; trans-Dodec-2-enoyl-[acp]; 3-Oxotetradecanoyl-[acp]; trans-Tetradec-2-enoyl-[acp]; Tetradecanoyl-[acp]; 3-Oxohexadecanoyl-[acp]; trans-Hexadec-2-enoyl-[acp]; Hexadecanoyl-[acp]; Octanoic acid; Tetradecanoic acid; (9Z)-Hexadecenoic acid; 3-Oxostearoyl-[acp]; (3R)-3-Hydroxyoctadecanoyl-[acyl-carrier protein]; (2E)-Octadecenoyl-[acp]; Hexadecenoyl-[acyl-carrier protein]; Long-chain acyl-[acyl-carrier protein]; n-7 Unsaturated acyl-[acyl-carrier protein]

Modules complete in this genome:
- beta-Oxidation, acyl-CoA synthesis (M00086)
- Fatty acid biosynthesis, initiation (M00082)
- Fatty acid biosynthesis, elongation (M00083)

Related pathways:
- Citrate cycle (TCA cycle); Fatty acid degradation; beta-Alanine metabolism; Glycerolipid metabolism; Glycerophospholipid metabolism; Pyruvate metabolism; Lipoic acid metabolism
